# Biosynthesis of nucleotide sugars - Flavobacterium plurextorum
KEGG pathway fplu01250
Organism: Flavobacterium plurextorum (Prokaryotes > Bacteria > Bacteroidota > Flavobacterium)
Genes are placed on KEGG's reference pathway by orthology. The organism may not use every step.
Class: Pathway map

GDP-D-Rha4N biosynthesis, Fru-6P => GDP-D-Rha4N (module M01006, complete in this genome)
Step 1: D-Fructose 6-phosphate <=> D-Mannose 6-phosphate. D-Mannose 6-phosphate <=> D-Fructose 6-phosphate (R00772, EC 5.3.1.8). Catalysed by mannose-6-phosphate isomerase: NLG42_01315, NLG42_23255.
Step 2: D-Mannose 6-phosphate <=> D-Mannose 1-phosphate (R01818, EC 5.4.2.8). Catalysed by phosphomannomutase: glmM (NLG42_20635).
Step 3: D-Mannose 1-phosphate => GDP-mannose. GTP + D-Mannose 1-phosphate <=> Diphosphate + GDP-mannose (R00885, EC 2.7.7.13). Catalysed by mannose-1-phosphate guanylyltransferase: NLG42_01620.
Step 4: GDP-mannose => GDP-4-dehydro-6-deoxy-D-mannose. GDP-mannose <=> GDP-4-dehydro-6-deoxy-D-mannose + H2O (R00888, EC 4.2.1.47). Catalysed by GDPmannose 4,6-dehydratase: gmd (NLG42_01595).
Step 5: GDP-4-dehydro-6-deoxy-D-mannose => GDP-4-amino-4,6-dideoxy-alpha-D-mannose. GDP-4-amino-4,6-dideoxy-alpha-D-mannose + 2-Oxoglutarate <=> GDP-4-dehydro-6-deoxy-D-mannose + L-Glutamate (R10460, EC 2.6.1.102). Catalysed by perosamine synthetase: NLG42_01580.

CMP-KDO biosynthesis, ribulose-5P => CMP-KDO (module M00063, complete in this genome)
Step 1: D-Ribulose 5-phosphate => D-Arabinose 5-phosphate. D-Arabinose 5-phosphate <=> D-Ribulose 5-phosphate (R01530, EC 5.3.1.13). Catalysed by arabinose-5-phosphate isomerase: NLG42_01380.
Step 2: D-Arabinose 5-phosphate => 3-Deoxy-D-manno-octulosonate 8-phosphate. 3-Deoxy-D-manno-octulosonate 8-phosphate + Orthophosphate <=> Phosphoenolpyruvate + D-Arabinose 5-phosphate + H2O (R03254, EC 2.5.1.55). Catalysed by 2-dehydro-3-deoxyphosphooctonate aldolase (KDO 8-P synthase): kdsA (NLG42_14520).
Step 3: 3-Deoxy-D-manno-octulosonate 8-phosphate => 3-Deoxy-D-manno-octulosonate. 3-Deoxy-D-manno-octulosonate 8-phosphate + H2O <=> 3-Deoxy-D-manno-octulosonate + Orthophosphate (R03350, EC 3.1.3.45). Catalysed by 3-deoxy-D-manno-octulosonate 8-phosphate phosphatase (KDO 8-P phosphatase): NLG42_16915.
Step 4: 3-Deoxy-D-manno-octulosonate => CMP-3-deoxy-D-manno-octulosonate. CTP + 3-Deoxy-D-manno-octulosonate <=> Diphosphate + CMP-3-deoxy-D-manno-octulosonate (R03351, EC 2.7.7.38). Catalysed by 3-deoxy-manno-octulosonate cytidylyltransferase (CMP-KDO synthetase): kdsB (NLG42_20680).

dTDP-L-Rha biosynthesis, Glc-1P => dTDP-L-Rha (module M00793, complete in this genome)
Step 1: D-Glucose 1-phosphate => dTDP-glucose. dTTP + D-Glucose 1-phosphate <=> Diphosphate + dTDP-glucose (R02328, EC 2.7.7.24). Catalysed by glucose-1-phosphate thymidylyltransferase: rfbA (NLG42_01495), NLG42_04930, NLG42_12425.
Step 2: dTDP-glucose => dTDP-4-oxo-6-deoxy-D-glucose. dTDP-glucose <=> dTDP-4-oxo-6-deoxy-D-glucose + H2O (R06513, EC 4.2.1.46). Catalysed by dTDP-glucose 4,6-dehydratase: rfbB (NLG42_01615), NLG42_04785.
Step 3: dTDP-4-oxo-6-deoxy-D-glucose <=> dTDP-4-dehydro-beta-L-rhamnose (R06514, EC 5.1.3.13). Catalysed by dTDP-4-dehydrorhamnose 3,5-epimerase: rfbC (NLG42_01505).
Step 4: dTDP-4-dehydro-beta-L-rhamnose => dTDP-L-rhamnose. dTDP-L-rhamnose + NADP+ <=> dTDP-4-dehydro-beta-L-rhamnose + NADPH + H+ (R02777, EC 1.1.1.133). Catalysed by dTDP-4-dehydrorhamnose reductase: rfbD (NLG42_01500).

UDP-GalNAcA biosynthesis, UDP-GlcNAc => UDP-GalNAcA (module M01036, complete in this genome)
Step 1: UDP-N-acetyl-alpha-D-glucosamine => UDP-N-acetyl-2-amino-2-deoxy-D-glucuronate. UDP-N-acetyl-alpha-D-glucosamine + 2 NAD+ + H2O <=> UDP-N-acetyl-2-amino-2-deoxy-D-glucuronate + 2 NADH + 2 H+ (R00421, EC 1.1.1.136). Catalysed by UDP-N-acetyl-D-glucosamine/UDP-N-acetyl-D-galactosamine dehydrogenase: NLG42_01625.
Step 2: UDP-N-acetyl-2-amino-2-deoxy-D-glucuronate <=> UDP-N-acetyl-D-galactosaminuronic acid (R08706, EC 5.1.3.45). Catalysed by UDP-N-acetylglucosamine/UDP-N-acetyl-alpha-D-glucosaminouronate 4-epimerase: NLG42_01640.
Step 3: From the substrate of step 1: UDP-N-acetyl-alpha-D-glucosamine <=> UDP-N-acetyl-D-galactosamine (R00418, EC 5.1.3.7). Catalysed by UDP-N-acetylglucosamine/UDP-N-acetyl-alpha-D-glucosaminouronate 4-epimerase: NLG42_01640.
Step 4: UDP-N-acetyl-D-galactosamine => UDP-N-acetyl-D-galactosaminuronic acid. UDP-N-acetyl-D-galactosamine + 2 NAD+ + H2O <=> UDP-N-acetyl-D-galactosaminuronic acid + 2 NADH + 2 H+ (R06894, EC 1.1.1.-). Catalysed by UDP-N-acetyl-D-glucosamine/UDP-N-acetyl-D-galactosamine dehydrogenase: NLG42_01625.

UDP-Gal biosynthesis, Gal => UDP-Gal (module M00554, complete in this genome)
Step 1: alpha-D-Galactose => alpha-D-Galactose 1-phosphate. ATP + alpha-D-Galactose <=> ADP + alpha-D-Galactose 1-phosphate (R01092, EC 2.7.1.6). Catalysed by galactokinase: galK (NLG42_05170), NLG42_12420.
Step 2: alpha-D-Galactose 1-phosphate => UDP-alpha-D-galactose. UDP-glucose + alpha-D-Galactose 1-phosphate <=> D-Glucose 1-phosphate + UDP-alpha-D-galactose (R00955, EC 2.7.7.12). Catalysed by UDPglucose--hexose-1-phosphate uridylyltransferase: NLG42_05165.

UDP-MurNAc biosynthesis, Fru-6P => UDP-MurNAc (module M00995, partly present)
Step 1: D-Fructose 6-phosphate => D-Glucosamine 6-phosphate. L-Glutamine + D-Fructose 6-phosphate <=> L-Glutamate + D-Glucosamine 6-phosphate (R00768, EC 2.6.1.16). Catalysed by glutamine---fructose-6-phosphate transaminase (isomerizing): glmS (NLG42_03895).
Step 2: D-Glucosamine 6-phosphate => alpha-D-Glucosamine 1-phosphate. Reaction R02060. No gene is listed for this step.
Step 3: alpha-D-Glucosamine 1-phosphate => N-Acetyl-alpha-D-glucosamine 1-phosphate. Reaction R05332. No gene is listed for this step.
Step 4: N-Acetyl-alpha-D-glucosamine 1-phosphate => UDP-N-acetyl-alpha-D-glucosamine. Reaction R00416. No gene is listed for this step.
Step 5: UDP-N-acetyl-alpha-D-glucosamine => UDP-N-acetyl-3-(1-carboxyvinyl)-D-glucosamine. Phosphoenolpyruvate + UDP-N-acetyl-alpha-D-glucosamine <=> UDP-N-acetyl-3-(1-carboxyvinyl)-D-glucosamine + Orthophosphate (R00660, EC 2.5.1.7). Catalysed by UDP-N-acetylglucosamine 1-carboxyvinyltransferase: murA (NLG42_00700).
Step 6: UDP-N-acetyl-3-(1-carboxyvinyl)-D-glucosamine => UDP-N-acetylmuramate. UDP-N-acetylmuramate + NAD+ <=> UDP-N-acetyl-3-(1-carboxyvinyl)-D-glucosamine + NADH + H+ (R03191, EC 1.3.1.98). Catalysed by UDP-N-acetylmuramate dehydrogenase: murB (NLG42_01030). Alternatively: UDP-N-acetylmuramate + NADP+ <=> UDP-N-acetyl-3-(1-carboxyvinyl)-D-glucosamine + NADPH + H+ (R03192, EC 1.3.1.98). Catalysed by UDP-N-acetylmuramate dehydrogenase: murB.

Further reactions
- UDP-2-acetamido-2-deoxy-alpha-D-ribo-hex-3-uluronate => UDP-2-acetamido-3-amino-2,3-dideoxy-alpha-D-glucuronate. UDP-2-acetamido-2-deoxy-alpha-D-ribo-hex-3-uluronate + L-Glutamate <=> UDP-2-acetamido-3-amino-2,3-dideoxy-alpha-D-glucuronate + 2-Oxoglutarate (R10141, EC 2.6.1.98). Catalysed by UDP-2-acetamido-2-deoxy-ribo-hexuluronate aminotransferase: NLG42_08395.
- 1,6-Anhydro-N-acetyl-beta-muramate => N-Acetylmuramic acid 6-phosphate. ATP + 1,6-Anhydro-N-acetyl-beta-muramate + H2O <=> ADP + N-Acetylmuramic acid 6-phosphate (R12755, EC 2.7.1.170). Catalysed by anhydro-N-acetylmuramic acid kinase: NLG42_23180.
- alpha-D-Glucose => alpha-D-Glucose 6-phosphate. ATP + alpha-D-Glucose <=> ADP + alpha-D-Glucose 6-phosphate (R01786, EC 2.7.1.2). Catalysed by glucokinase: NLG42_15385.
- UDP-glucose => UDP-glucuronate. UDP-glucose + H2O + 2 NAD+ <=> UDP-glucuronate + 2 NADH + 2 H+ (R00286, EC 1.1.1.22). Catalysed by UDPglucose 6-dehydrogenase: NLG42_01635.
- GDP-4-dehydro-6-deoxy-D-mannose => GDP-L-fucose. GDP-L-fucose + NADP+ <=> GDP-4-dehydro-6-deoxy-D-mannose + NADPH + H+ (R05692, EC 1.1.1.271). Catalysed by GDP-L-fucose synthase: NLG42_01600.
- UDP-glucose <=> UDP-alpha-D-galactose (R00291, EC 5.1.3.2). Catalysed by UDP-glucose 4-epimerase: galE (NLG42_08400).
- D-Glucose 1-phosphate => ADP-glucose. ATP + D-Glucose 1-phosphate <=> Diphosphate + ADP-glucose (R00948, EC 2.7.7.27). Catalysed by glucose-1-phosphate adenylyltransferase: NLG42_14970.
- alpha-D-Glucose 6-phosphate <=> D-Fructose 6-phosphate (R13199, EC 5.3.1.9). Catalysed by glucose-6-phosphate isomerase: pgi (NLG42_03640).
- D-Fructose => D-Fructose 6-phosphate. ATP + D-Fructose <=> ADP + D-Fructose 6-phosphate (R00760, EC 2.7.1.4). Catalysed by fructokinase: NLG42_16205, NLG42_21190.

Modules complete in this genome
- CMP-KDO biosynthesis, ribulose-5P => CMP-KDO (M00063)
- UDP-Gal biosynthesis, Gal => UDP-Gal (M00554)
- dTDP-L-Rha biosynthesis, Glc-1P => dTDP-L-Rha (M00793)
- GDP-L-Fuc biosynthesis, GDP-Man => GDP-L-Fuc (M01016)
- UDP-GalNAcA biosynthesis, UDP-GlcNAc => UDP-GalNAcA (M01036)
- GDP-D-Rha4N biosynthesis, Fru-6P => GDP-D-Rha4N (M01006)
- GDP-Man biosynthesis, Fru-6P => GDP-Man (M01000)
